GCF_009874205.1 (pascalaldo/bigg_models_data): Riboflavin metabolism
Organism: an organism or community that the file does not name
3 reactions and 5 genes.
The model file names no subsystems; reactions are grouped by the subsystem or pathway that their identifiers have in BiGG, VMH, KEGG or MetaCyc, so a group may be only a fragment of its pathway.

reaction | equation | compartment | EC | gene rule | PMID
Acid phosphatase (FMN) | FMN C17H19N4O9P + H2O → Phosphate + Riboflavin C17H20N4O6 | cytosol | 3.1.3.102, 3.1.3.2 | CLOINNGCF_009874205_10580 or CLOINNGCF_009874205_13440 or CLOINNGCF_009874205_16430 | -
GTP cyclohydrolase II | GTP + 3 H2O → 2 5 Diamino 6 hydroxy 4 5 phosphoribosylamino pyrimidine + Formate + 2 H+ + Diphosphate | cytosol | - | CLOINNGCF_009874205_06835 | -
Diaminohydroxyphosphoribosylaminopyrimidine deaminase | 2 5 Diamino 6 hydroxy 4 5 phosphoribosylamino pyrimidine + H2O + H+ → 5-Amino-6-(5'-phosphoribosylamino)uracil + Ammonium | cytosol | - | CLOINNGCF_009874205_06845 | -